One subsystem of Path2Models BMID000000141894, a genome-scale metabolic model of Clostridium difficile (strain R20291): 1 reaction and 4 genes.
The model assigns no subsystems; reactions are grouped by the KEGG pathway of their KEGG reaction, so a group may be only a fragment of its pathway. Arrows are two-way because the pipeline did not curate directions.

- H(+) + malonyl-CoA(5-) + ADP + phosphate ⇌ acetyl-CoA(4-) + ATP + bicarbonate in the intracellular. Acetyl-CoA:carbon-dioxide ligase (ADP-forming) (EC 6.4.1.2), encoded by CDR20291_1859 or CDR20291_1860 or CDR20291_1861 or CDR20291_1862.

Genes: CDR20291_1859, CDR20291_1860, CDR20291_1861, CDR20291_1862

Subsystem: Aflatoxin biosynthesis